Path2Models BMID000000142029: Peptidoglycan biosynthesis
Organism: Shewanella baltica (strain OS678)
15 reactions and 20 genes.
The model assigns no subsystems; reactions are grouped by the KEGG pathway of their KEGG reaction, so a group may be only a fragment of its pathway. Arrows are two-way because the pipeline did not curate directions.

1. UDP-N-acetylmuramoyl-L-alanyl-D-glutamyl-meso-2,6-diaminoheptanedioate:D-alanyl-D-alanine ligase(ADP-forming), EC 6.3.2.10, 6.3.2.15
   H(+) + UDP-N-acetylmuramoyl-L-alanyl-D-glutamyl-6-carboxy-L-lysyl-D-alanyl-D-alanine + ADP + phosphate <-> UDP-N-acetylmuramoyl-L-alanyl-D-gamma-glutamyl-meso-2,6-diaminoheptanedioate(4-) + ATP + D-alanyl-D-alanine  (intracellular)
   Genes: SBAL678_RS25460 [Sbal678_0418] or MetaCyc_GJDB_435_MONOMER
   KEGG R04617

2. D-alanine:D-alanine ligase (ADP-forming), EC 6.3.2.4
   H(+) + D-alanyl-D-alanine + ADP + phosphate <-> 2 D-alanine zwitterion + ATP  (intracellular)
   Genes: SBAL678_RS33795 [Sbal678_2092] or MetaCyc_GJDB_2141_MONOMER
   KEGG R01150

3. UDP-N-acetylmuramoyl-L-alanyl-D-glutamyl-L-lysine:alanyl-D-alanine ligase (ADP-forming), EC 6.3.2.10
   H(+) + ADP + UDP-N-acetyl-alpha-D-muramoyl-L-alanyl-gamma-D-glutamyl-L-lysyl-D-alanyl-D-alanine + phosphate <-> ATP + D-alanyl-D-alanine + UDP-N-acetylmuramoyl-L-alanyl-D-gamma-glutamyl-L-lysine(3-)  (intracellular)
   Genes: SBAL678_RS25460 [Sbal678_0418]
   KEGG R04573

4. UDP-N-acetylmuramoyl-L-alanyl-D-glutamate:(L)-meso-2,6-diaminoheptanedioate gamma-ligase (ADP-forming), EC 6.3.2.13
   H(+) + UDP-N-acetylmuramoyl-L-alanyl-D-gamma-glutamyl-meso-2,6-diaminoheptanedioate(4-) + ADP + phosphate <-> ATP + meso-2,6-diaminopimelic acid dizwitterion + UDP-N-acetylmuramoyl-L-alanyl-D-glutamate(4-)  (intracellular)
   Genes: murE [Sbal678_0417] or MetaCyc_GJDB_434_MONOMER
   KEGG R02788

5. UDP-N-acetylmuramoyl-L-alanine:D-glutamate ligase(ADP-forming), EC 6.3.2.9
   H(+) + ADP + phosphate + UDP-N-acetylmuramoyl-L-alanyl-D-glutamate(4-) <-> UDP-N-acetylmuramoyl-L-alaninate(3-) + ATP + D-glutamate  (intracellular)
   Genes: murD [Sbal678_0420] or MetaCyc_GJDB_437_MONOMER
   KEGG R02783

6. UDP-N-acetylmuramate:L-alanine ligase (ADP-forming), EC 6.3.2.8
   H(+) + UDP-N-acetylmuramoyl-L-alaninate(3-) + ADP + phosphate <-> ATP + L-alanine zwitterion + UDP-N-acetyl-alpha-D-muramate  (intracellular)
   Genes: murC [Sbal678_0423] or MetaCyc_GJDB_440_MONOMER
   KEGG R03193

7. UDP-N-acetylmuramate:NADP+ oxidoreductase, EC 1.1.1.158
   H(+) + NADH(2-) + UDP-N-acetyl-3-O-(1-carboxylatovinyl)-alpha-D-glucosamine <-> UDP-N-acetyl-alpha-D-muramate + NAD(+)  (intracellular)
   Genes: murB [Sbal678_0188]
   KEGG R03191

8. UDP-N-acetylmuramate:NADP+ oxidoreductase, EC 1.1.1.158
   H(+) + UDP-N-acetyl-3-O-(1-carboxylatovinyl)-alpha-D-glucosamine + NADPH <-> NADP(+) + UDP-N-acetyl-alpha-D-muramate  (intracellular)
   Genes: murB [Sbal678_0188] or MetaCyc_GJDB_197_MONOMER
   KEGG R03192

9. undecaprenyl-diphosphate phosphohydrolase, EC 3.6.1.27
   H2O + Undecaprenyl diphosphate <-> H(+) + ditrans,octacis-undecaprenyl phosphate + phosphate  (intracellular)
   Genes: SBAL678_RS29635 [Sbal678_1259]
   KEGG R05627

10. UDPMurAc(oyl-L-Ala-D-gamma-Glu-L-Lys-D-Ala-D-Ala):undecaprenyl-phosphate phospho-N-acetylmuramoyl-pentapeptide-transferase, EC 2.7.8.13
   undecaprenyldiphosphonato-N-acetylmuramoyl-L-alanyl-D-gamma-glutamyl-L-lysyl-D-alanyl-D-alanine + UMP(2-) <-> UDP-N-acetyl-alpha-D-muramoyl-L-alanyl-gamma-D-glutamyl-L-lysyl-D-alanyl-D-alanine + ditrans,octacis-undecaprenyl phosphate  (intracellular)
   Genes: mraY [Sbal678_0419]
   KEGG R05629

11. UDP-N-acetylmuramoyl-L-alanyl-gamma-D-glutamyl-meso-2,6-diaminopimeloyl-D-alanyl-D-alanine:undecaprenyl-phosphate phospho-N-acetylmuramoyl-pentapeptide-transferase, EC 2.7.8.13
   UDP-N-acetylmuramoyl-L-alanyl-D-glutamyl-6-carboxy-L-lysyl-D-alanyl-D-alanine + ditrans,octacis-undecaprenyl phosphate <-> N-acetylmuramoyl-L-alanyl-D-glutamyl-meso-2,6-diaminopimelyl-D-alanyl-D-alanine-diphosphoundecaprenol + UMP(2-)  (intracellular)
   Genes: mraY [Sbal678_0419] or MetaCyc_GJDB_436_MONOMER
   KEGG R05630

12. UDP-N-acetyl-D-glucosamine:undecaprenyl-diphospho-N-acetylmuramoyl-L-alanyl-gamma-D-glutamyl-meso-2,6-diaminopimeloyl-D-alanyl-D-alanine 4-beta-N-acetylglucosaminlytransferase, EC 2.4.1.227
   H(+) + N-acetylmuramoyl-L-alanyl-D-glutamyl-meso-2,6-diaminopimelyl-D-alanyl-D-alanine-diphosphoundecaprenyl-N-acetylglucosamine + UDP <-> N-acetylmuramoyl-L-alanyl-D-glutamyl-meso-2,6-diaminopimelyl-D-alanyl-D-alanine-diphosphoundecaprenol + UDP-N-acetyl-alpha-D-glucosamine(2-)  (intracellular)
   Genes: murG [Sbal678_0422] or MetaCyc_GJDB_439_MONOMER
   KEGG R05032, R06174

13. Phosphoenolpyruvate:UDP-N-acetyl-D-glucosamine 1-carboxyvinyl-transferase, EC 2.5.1.7
   UDP-N-acetyl-alpha-D-glucosamine(2-) + phosphoenolpyruvate <-> UDP-N-acetyl-3-O-(1-carboxylatovinyl)-alpha-D-glucosamine + phosphate  (intracellular)
   Genes: murA [Sbal678_0746] or MetaCyc_GJDB_770_MONOMER
   KEGG R00660

14. UDP-N-acetyl-D-glucosamine:N-acetyl-alpha-D-muramyl(oyl-L-Ala-gamma-D-Glu-L-Lys-D-Ala-D-Ala)-diphosphoundecaprenol 4-beta-N-acetylglucosaminlytransferase, EC 2.4.1.227
   H(+) + undecaprenyldiphosphonato-N-acetyl-(N-acetylglucosaminyl)muramoyl-L-alanyl-gamma-D-glutamyl-L-lysyl-D-alanyl-D-alanine + UDP <-> undecaprenyldiphosphonato-N-acetylmuramoyl-L-alanyl-D-gamma-glutamyl-L-lysyl-D-alanyl-D-alanine + UDP-N-acetyl-alpha-D-glucosamine(2-)  (intracellular)
   Genes: murG [Sbal678_0422] or MetaCyc_GJDB_439_MONOMER
   KEGG R05662, R06173

15. ATP:undecaprenol phosphotransferase, EC 2.7.1.66
   H(+) + ADP + ditrans,octacis-undecaprenyl phosphate <-> ATP + di-trans,poly-cis-undecaprenol  (intracellular)
   Genes: MetaCyc_GJDB_1294_MONOMER
   KEGG R05626

Genes: SBAL678_RS25460, MetaCyc_GJDB_435_MONOMER, murE, MetaCyc_GJDB_434_MONOMER, murC, MetaCyc_GJDB_440_MONOMER, murD, MetaCyc_GJDB_437_MONOMER, SBAL678_RS33795, MetaCyc_GJDB_2141_MONOMER, murA, MetaCyc_GJDB_770_MONOMER, murB, MetaCyc_GJDB_197_MONOMER, SBAL678_RS29635, murG, MetaCyc_GJDB_439_MONOMER, mraY, MetaCyc_GJDB_436_MONOMER, MetaCyc_GJDB_1294_MONOMER